Cardiolipin Biosynthesis CL(i-12:0/18:0/i-21:0/i-21:0) (SMP0697723)

Organism: Rattus norvegicus
Category: Metabolite Pathway / Metabolic
Propagated by homology from SMP0240020

Summary:
Cardiolipin (CL) is an important component of the inner mitochondrial membrane where it constitutes about 20% of the total lipid composition. It is essential for the optimal function of numerous enzymes that are involved in mitochondrial energy metabolism (Wikipedia). Cardiolipin biosynthesis occurs mainly in the mitochondria, but there also exists an alternative synthesis route for CDP-diacylglycerol that takes place in the endoplasmic reticulum. This second route may supplement this pathway. All membrane-localized enzymes are coloured dark green in the image. First, dihydroxyacetone phosphate (or glycerone phosphate) from glycolysis is used by the cytosolic enzyme glycerol-3-phosphate dehydrogenase [NAD(+)] to synthesize sn-glycerol 3-phosphate. Second, the mitochondrial outer membrane enzyme glycerol-3-phosphate acyltransferase esterifies an acyl-group to the sn-1 position of sn-glycerol 3-phosphate to form 1-acyl-sn-glycerol 3-phosphate (lysophosphatidic acid or LPA). Third, the enzyme 1-acyl-sn-glycerol-3-phosphate acyltransferase converts LPA into phosphatidic acid (PA or 1,2-diacyl-sn-glycerol 3-phosphate) by esterifying an acyl-group to the sn-2 position of the glycerol backbone. PA is then transferred to the inner mitochondrial membrane to continue cardiolipin synthesis. Fourth, magnesium-dependent phosphatidate cytidylyltransferase catalyzes the conversion of PA into CDP-diacylglycerol. Fifth, CDP-diacylglycerol--glycerol-3-phosphate 3-phosphatidyltransferase synthesizes phosphatidylglycerophosphate (PGP). Sixth, phosphatidylglycerophosphatase and protein-tyrosine phosphatase dephosphorylates PGP to form phosphatidylglycerol (PG). Last, cardiolipin synthase catalyzes the synthesis of cardiolipin by transferring a phosphatidyl group from a second CDP-diacylglycerol to PG. It requires a divalent metal cation cofactor.

References:
PMID 15057822, PMID 22673903, PMID 15489334, PMID 15632090